Alternate Carbon Metabolism in Komagataella phaffii GS115
Subsystem of modelPP_Hemoglobin (edkerk/pcSecYeastSpecies), a genome-scale metabolic model of Komagataella phaffii GS115. It holds 5 reactions.
The model file names no subsystems; reactions are grouped by the subsystem or pathway that their identifiers have in BiGG, VMH, KEGG or MetaCyc, so a group may be only a fragment of its pathway.

1. fructose-1-phosphate kinase, EC 2.7.1.56
   ATP + D-Fructose 1-phosphate => H+ + ADP + D-Fructose 1,6-bisphosphate  (cytoplasm)

2. alpha,alpha-trehalase (vacuolar), EC 3.2.1.28
   H2O + Trehalose => 2 D-Glucose  (vacuole)

3. alcohol dehydrogenase (glycerol), EC 1.1.1.21, 1.1.1.72
   NAD+ + Glycerol <=> H+ + NADH + D-Glyceraldehyde  (cytoplasm)

4. Cytidine hydrolase, EC 3.2.2.3, 3.2.2.8
   H2O + Cytidine => Cytosine + D-Ribose  (cytoplasm)

5. Ribulose 5-phosphatase
   H2O + D-Ribulose 5-phosphate => Phosphate + D-ribulose  (cytoplasm)